EMBL GEMs Catabacter hongkongensis HKU16: Glycolysis / Gluconeogenesis
Organism: Catabacter hongkongensis HKU16
19 reactions and 39 genes.
The model file names no subsystems; reactions are grouped by the subsystem or pathway that their identifiers have in BiGG, VMH, KEGG or MetaCyc, so a group may be only a fragment of its pathway.

1. Alcohol dehydrogenase (ethanol, NADP), EC 1.1.1.1, 1.1.1.184, 1.1.1.2
   Ethanol + NADP+ <-> Acetaldehyde + H+ + NADPH  (cytosol)
   Genes: WP_046442832.1 or WP_046443381.1

2. Enolase, EC 4.2.1.11
   D-Glycerate 2-phosphate <-> H2O + Phosphoenolpyruvate  (cytosol)
   Genes: WP_046444392.1

3. Pyruvate kinase, EC 2.7.1.40
   ADP + H+ + Phosphoenolpyruvate -> ATP + Pyruvate  (cytosol)
   Genes: WP_046443198.1

4. L-lactate dehydrogenase, EC 1.1.1.27
   L-Lactate + NAD+ <-> H+ + NADH + Pyruvate  (cytosol)
   Genes: WP_046444355.1

5. Pyruvate dehydrogenase, EC 2.3.1.12
   CoA + NAD+ + Pyruvate -> Acetyl-CoA + CO2 + NADH  (cytosol)
   Genes: WP_046442904.1 and WP_046442905.1 and WP_046444070.1 and WP_046444071.1

6. Hexokinase (D-glucose:ATP), EC 2.7.1.2
   ATP + D-Glucose -> ADP + D-Glucose 6-phosphate + H+  (cytosol)
   Genes: WP_046443766.1 or WP_046444154.1 or WP_082103599.1

7. Glucose-6-phosphate isomerase, EC 5.3.1.9
   D-Glucose 6-phosphate <-> D-Fructose 6-phosphate  (cytosol)
   Genes: WP_046442180.1

8. Phosphofructokinase, EC 2.7.1.11
   ATP + D-Fructose 6-phosphate -> ADP + D-Fructose 1,6-bisphosphate + H+  (cytosol)
   Genes: WP_046442790.1 or WP_046443772.1

9. Fructose-bisphosphate aldolase, EC 4.1.2.13
   D-Fructose 1,6-bisphosphate <-> Dihydroxyacetone phosphate + Glyceraldehyde 3-phosphate  (cytosol)
   Genes: WP_046442205.1 or WP_046442561.1 or WP_046444014.1 or WP_046444230.1 or WP_052740449.1

10. Triose-phosphate isomerase, EC 5.3.1.1
   Dihydroxyacetone phosphate <-> Glyceraldehyde 3-phosphate  (cytosol)
   Genes: WP_046442806.1 or WP_046442807.1 or WP_046444756.1

11. Glyceraldehyde-3-phosphate dehydrogenase, EC 1.2.1.59
   Glyceraldehyde 3-phosphate + NAD+ + Phosphate <-> 3-Phospho-D-glyceroyl phosphate + H+ + NADH  (cytosol)
   Genes: WP_046441880.1 or WP_046444232.1

12. Phosphoglycerate kinase, EC 2.7.2.3
   3-Phospho-D-glycerate + ATP <-> 3-Phospho-D-glyceroyl phosphate + ADP  (cytosol)
   Genes: WP_046442503.1 or WP_046442807.1 or WP_046443795.1

13. Fructose-bisphosphatase, EC 3.1.3.11
   D-Fructose 1,6-bisphosphate + H2O -> D-Fructose 6-phosphate + Phosphate  (cytosol)
   Genes: WP_046443970.1

14. Phosphoglycerate mutase, EC 5.4.2.12
   D-Glycerate 2-phosphate <-> 3-Phospho-D-glycerate  (cytosol)
   Genes: WP_046442551.1 or WP_046442805.1 or WP_046443448.1 or WP_082103489.1

15. 1,4-alpha-glucan branching enzyme (glycogen -> bglycogen), EC 2.4.1.18
   Glycogen -> Branching glycogen  (cytosol)
   Genes: WP_082103333.1

16. Glycogen phosphorylase, EC 2.4.1.1
   Branching glycogen + Phosphate -> D-Glucose 1-phosphate  (cytosol)
   Genes: WP_046442172.1

17. Glucose-1-phosphate adenylyltransferase, EC 2.7.7.27
   ATP + D-Glucose 1-phosphate + H+ -> ADPglucose + Diphosphate  (cytosol)
   Genes: WP_046442177.1 or WP_046442179.1 or WP_046443064.1 or WP_046443078.1

18. Glycogen synthase (ADPGlc), EC 2.4.1.21
   ADPglucose -> ADP + Glycogen + H+  (cytosol)
   Genes: WP_046442176.1

19. Glycogen phosphorylase
   Glycogen + Phosphate -> D-Glucose 1-phosphate  (cytosol)
   Genes: WP_046442172.1 or WP_082103333.1

Genes: WP_046442832.1, WP_046443381.1, WP_046444392.1, WP_046442205.1, WP_046442561.1, WP_046444014.1, WP_046444230.1, WP_052740449.1, WP_046443970.1, WP_046441880.1, WP_046444232.1, WP_082103333.1, WP_046442172.1, WP_046442176.1, WP_046442177.1, WP_046442179.1, WP_046443064.1, WP_046443078.1, WP_046443766.1, WP_046444154.1, WP_082103599.1, WP_046444355.1, WP_046442904.1, WP_046442905.1, WP_046444070.1, WP_046444071.1, WP_046442790.1, WP_046443772.1, WP_046442180.1, WP_046442503.1, WP_046442807.1, WP_046443795.1, WP_046442551.1, WP_046442805.1, WP_046443448.1, WP_082103489.1, WP_046443198.1, WP_046442806.1, WP_046444756.1